Microbial metabolism in diverse environments - Beggiatoa leptomitoformis (part 2 of 2)
KEGG pathway blep01120
Organism: Beggiatoa leptomitoformis (Prokaryotes > Bacteria > other Gammaproteobacteria > Beggiatoa)
Derived from the reference map by orthology, which does not show that the pathway is active here.

Further reactions:
* 3-Oxopropanoate <=> Acetyl-CoA. 3-Oxopropanoate + CoA + NADP+ <=> Acetyl-CoA + CO2 + NADPH + H+ (R00706, EC 1.2.1.18). Catalysed by malonate-semialdehyde dehydrogenase (acetylating) / methylmalonate-semialdehyde dehydrogenase: mmsA.
* D-Fructose 6-phosphate <=> D-Fructose 1,6-bisphosphate. ATP + D-Fructose 6-phosphate <=> ADP + D-Fructose 1,6-bisphosphate (R00756, EC 2.7.1.11). Catalysed by ATP-dependent phosphofructokinase / diphosphate-dependent phosphofructokinase: AL038_13745.
* Oxaloacetate <=> Phosphoenolpyruvate. ATP + Oxaloacetate <=> ADP + Phosphoenolpyruvate + CO2 (R00341, EC 4.1.1.49). Catalysed by phosphoenolpyruvate carboxykinase (ATP): pckA (AL038_16550).
* Protein-trisulfide <=> Hydrogen sulfide. Hydrogen sulfide + Protein dithiol + 2 p-Benzoquinone <=> Protein-trisulfide + 2 Hydroquinone (R13227, EC 1.8.5.10). Catalysed by [DsrC]-trisulfide reductase subunit M: AL038_07460; [DsrC]-trisulfide reductase subunit K: AL038_07455.
* Benzene <=> Phenol. Benzene + Oxygen + NADH + H+ <=> Phenol + NAD+ + H2O (R10042, EC 1.14.13.244). Catalysed by phenol/toluene 2-monooxygenase (NADH) P3/A3: AL038_01335; phenol/toluene 2-monooxygenase (NADH) P2/A2: AL038_01340; phenol/toluene 2-monooxygenase (NADH) P4/A4: AL038_01330; phenol/toluene 2-monooxygenase (NADH) P5/A5: AL038_01325; phenol/toluene 2-monooxygenase (NADH) P0/A0: AL038_01345.
* Phenol <=> Catechol. Phenol + Oxygen + NADH + H+ <=> Catechol + NAD+ + H2O (R10043, EC 1.14.13.244). Catalysed by phenol/toluene 2-monooxygenase (NADH) P3/A3: AL038_01335; phenol/toluene 2-monooxygenase (NADH) P2/A2: AL038_01340; phenol/toluene 2-monooxygenase (NADH) P4/A4: AL038_01330; phenol/toluene 2-monooxygenase (NADH) P5/A5: AL038_01325; phenol/toluene 2-monooxygenase (NADH) P0/A0: AL038_01345.
* Methanol <=> Formaldehyde. Methanol + 2 Ferricytochrome cL <=> Formaldehyde + 2 Ferrocytochrome cL + 2 H+ (R01146, EC 1.1.2.10). Catalysed by lanthanide-dependent methanol dehydrogenase: AL038_14950.
* Thiosulfate <=> Sulfate. Thiosulfate + 5 H2O + 8 Ferricytochrome c <=> 2 Sulfate + 8 Ferrocytochrome c + 10 H+ (R10151). Catalysed by L-cysteine S-thiosulfotransferase: soxA (AL038_11110); S-sulfosulfanyl-L-cysteine sulfohydrolase: soxB (AL038_05225); sulfur-oxidizing protein SoxY: soxY (AL038_09565), AL038_15965, AL038_16315; sulfur-oxidizing protein SoxZ: soxZ (AL038_09560).
* Acetaldehyde <=> Acetate. Acetaldehyde + NADP+ + H2O <=> Acetate + NADPH + H+ (R00711, EC 1.2.1.-). Catalysed by aldehyde dehydrogenase: AL038_11485.
* Acetylene <=> Ethylene. Acetylene + Reduced ferredoxin + 2 H+ + ATP + H2O <=> Ethylene + Oxidized ferredoxin + ADP + Orthophosphate (R05496, EC 1.18.6.1). Catalysed by nitrogenase molybdenum-iron protein alpha chain: nifD (AL038_03760); nitrogenase iron protein NifH: nifH (AL038_03755); nitrogenase molybdenum-iron protein beta chain: nifK (AL038_03765).
* Glycolate <=> Glyoxylate. Glycolate + Oxygen <=> Glyoxylate + Hydrogen peroxide (R00475, EC 1.1.3.15). Catalysed by glycolate dehydrogenase FAD-linked subunit: AL038_06285; glycolate dehydrogenase FAD-binding subunit: glcE (AL038_05275); glycolate dehydrogenase iron-sulfur subunit: glcF (AL038_05280).
* Glycolate <=> Glyoxylate. Glycolate + Acceptor <=> Glyoxylate + Reduced acceptor (R00476, EC 1.1.99.14). Catalysed by glycolate dehydrogenase FAD-linked subunit: AL038_06285; glycolate dehydrogenase FAD-binding subunit: glcE; glycolate dehydrogenase iron-sulfur subunit: glcF.
* (S)-Malate <=> Glyoxylate. (S)-Malate + CoA <=> Acetyl-CoA + H2O + Glyoxylate (R00472, EC 2.3.3.9). Catalysed by malate synthase: aceB (AL038_17865).
* Pyruvate <=> Phosphoenolpyruvate. ATP + Pyruvate <=> ADP + Phosphoenolpyruvate (R00200, EC 2.7.1.40). Catalysed by pyruvate kinase: pyk (AL038_01470).
* Pyruvate <=> Acetyl-CoA. Pyruvate + CoA + NAD+ <=> Acetyl-CoA + CO2 + NADH + H+ (R00209, EC 1.2.1.104). Catalysed by pyruvate dehydrogenase E1 component: aceE (AL038_00885); dihydrolipoyl dehydrogenase: lpdA (AL038_03310), lpdA (AL038_03490); pyruvate dehydrogenase E2 component (dihydrolipoyllysine-residue acetyltransferase): aceF (AL038_00880).
* Succinate semialdehyde <=> Succinate. Succinate semialdehyde + NAD+ + H2O <=> Succinate + NADH + H+ (R00713, EC 1.2.1.16). Catalysed by succinate-semialdehyde dehydrogenase / glutarate-semialdehyde dehydrogenase: gabD.
* Succinate semialdehyde <=> Succinate. Succinate semialdehyde + NADP+ + H2O <=> Succinate + NADPH + H+ (R00714, EC 1.2.1.16, 1.2.1.79). Catalysed by succinate-semialdehyde dehydrogenase / glutarate-semialdehyde dehydrogenase: gabD.
* L-Glutamate <=> L-Glutamine. 2 L-Glutamate + NADP+ <=> L-Glutamine + 2-Oxoglutarate + NADPH + H+ (R00114, EC 1.4.1.13). Catalysed by glutamate synthase (NADPH) large chain: gltB; glutamate synthase (NADPH) small chain: AL038_03595.
* L-Glutamate <=> 2-Oxoglutarate. L-Glutamate + NAD+ + H2O <=> 2-Oxoglutarate + Ammonia + NADH + H+ (R00243, EC 1.4.1.2). Catalysed by glutamate dehydrogenase: AL038_08640.
* 2-Oxoglutarate <=> Succinyl-CoA. 2-Oxoglutarate + CoA + NAD+ <=> Succinyl-CoA + CO2 + NADH + H+ (R08549, EC 1.2.1.105). Catalysed by 2-oxoglutarate dehydrogenase E1 component: AL038_03320; dihydrolipoyl dehydrogenase: lpdA; 2-oxoglutarate dehydrogenase E2 component (dihydrolipoamide succinyltransferase): odhB (AL038_03315).
* L-Glutamate <=> L-Glutamyl-tRNA(Glu). tRNA(Glu) + L-Glutamate + ATP <=> L-Glutamyl-tRNA(Glu) + Diphosphate + AMP (R05578, EC 6.1.1.17). Catalysed by glutamyl-tRNA synthetase: gltX (AL038_03845).
* L-Glutamyl-tRNA(Glu) <=> (S)-4-Amino-5-oxopentanoate. L-Glutamyl-tRNA(Glu) + NADPH + H+ <=> (S)-4-Amino-5-oxopentanoate + tRNA(Glu) + NADP+ (R04109, EC 1.2.1.70). Catalysed by glutamyl-tRNA reductase: AL038_00565.
* (S)-4-Amino-5-oxopentanoate <=> 5-Aminolevulinate. 5-Aminolevulinate <=> (S)-4-Amino-5-oxopentanoate (R02272, EC 5.4.3.8). Catalysed by glutamate-1-semialdehyde 2,1-aminomutase: hemL (AL038_04495).
* 5-Aminolevulinate <=> Porphobilinogen. 2 5-Aminolevulinate <=> Porphobilinogen + 2 H2O (R00036, EC 4.2.1.24). Catalysed by porphobilinogen synthase: hemB (AL038_03990).
* Porphobilinogen <=> Hydroxymethylbilane. 4 Porphobilinogen + H2O <=> Hydroxymethylbilane + 4 Ammonia (R00084, EC 2.5.1.61). Catalysed by hydroxymethylbilane synthase: hemC (AL038_15985).
* Uroporphyrinogen III <=> Precorrin 2. 2 S-Adenosyl-L-methionine + Uroporphyrinogen III <=> 2 S-Adenosyl-L-homocysteine + Precorrin 2 (R03194, EC 2.1.1.107). Catalysed by uroporphyrin-III C-methyltransferase / precorrin-2 dehydrogenase / sirohydrochlorin ferrochelatase: cobA (AL038_08530).
* Precorrin 2 <=> Sirohydrochlorin. Precorrin 2 + NAD+ <=> Sirohydrochlorin + NADH + H+ (R03947, EC 1.3.1.76). Catalysed by uroporphyrin-III C-methyltransferase / precorrin-2 dehydrogenase / sirohydrochlorin ferrochelatase: cobA.
* Isocitrate <=> Glyoxylate. Isocitrate <=> Succinate + Glyoxylate (R00479, EC 4.1.3.1). Catalysed by isocitrate/methylisocitrate lyase: aceA.
* D-Fructose 6-phosphate <=> D-Fructose 1,6-bisphosphate. Diphosphate + D-Fructose 6-phosphate <=> Orthophosphate + D-Fructose 1,6-bisphosphate (R00764, EC 2.7.1.90). Catalysed by ATP-dependent phosphofructokinase / diphosphate-dependent phosphofructokinase: AL038_13745.
* D-Ribose 5-phosphate <=> 5-Phospho-alpha-D-ribose 1-diphosphate. ATP + D-Ribose 5-phosphate <=> AMP + 5-Phospho-alpha-D-ribose 1-diphosphate (R01049, EC 2.7.6.1). Catalysed by ribose-phosphate pyrophosphokinase: AL038_13770.
* D-Lysine <=> 6-Amino-2-oxohexanoate. D-Lysine + 2-Oxo acid <=> 6-Amino-2-oxohexanoate + D-Amino acid (R02851, EC 2.6.1.21). Catalysed by D-alanine transaminase: dat (AL038_04480).
* L-Serine <=> O-Acetyl-L-serine. L-Serine + Acetyl-CoA <=> O-Acetyl-L-serine + CoA (R00586, EC 2.3.1.30). Catalysed by serine O-acetyltransferase: cysE (AL038_12340), cysE (AL038_16195).
* L-Serine <=> 5,10-Methylenetetrahydromethanopterin. L-Serine + 5,6,7,8-Tetrahydromethanopterin <=> 5,10-Methylenetetrahydromethanopterin + Glycine + H2O (R09099, EC 2.1.2.1). Catalysed by glycine hydroxymethyltransferase: AL038_08775.
* 5,10-Methylenetetrahydromethanopterin <=> 5,10-Methenyltetrahydromethanopterin. 5,10-Methylenetetrahydromethanopterin + NADP+ <=> 5,10-Methenyltetrahydromethanopterin + NADPH (R08059, EC 1.5.1.-). Catalysed by methylene-tetrahydromethanopterin dehydrogenase: AL038_00990.
* 2-Phospho-D-glycerate <=> 3-Phospho-D-glycerate (R01518, EC 5.4.2.11). Catalysed by 2,3-bisphosphoglycerate-dependent phosphoglycerate mutase: gpmA (AL038_08255); 2,3-bisphosphoglycerate-dependent phosphoglycerate mutase: AL038_06040.
* alpha-D-Glucose 6-phosphate <=> beta-D-Fructose 6-phosphate (R02740, EC 5.3.1.9). Catalysed by glucose-6-phosphate isomerase: AL038_08870.
* 4-Hydroxybenzoate <=> Phenol. 4-Hydroxybenzoate <=> Phenol + CO2 (R01238, EC 4.1.1.61). Catalysed by flavin prenyltransferase: AL038_15800.
* Formate <=> CO2. Formate + NAD+ <=> H+ + CO2 + NADH (R00519, EC 1.17.1.9). Catalysed by formate dehydrogenase major subunit: AL038_10585; formate dehydrogenase iron-sulfur subunit: AL038_10590; formate dehydrogenase subunit delta: AL038_10575; formate dehydrogenase subunit gamma: AL038_10595.
* 2,3-Dihydroxytoluene <=> 2-Hydroxy-6-keto-2,4-heptadienoate. 2,3-Dihydroxytoluene + Oxygen <=> 2-Hydroxy-6-keto-2,4-heptadienoate (R04089, EC 1.13.11.2). Catalysed by catechol 2,3-dioxygenase: AL038_01315.
* Formylmethanofuran <=> Formate. Formylmethanofuran + H2O <=> Formate + Methanofuran (R08060, EC 1.2.7.12). Catalysed by formylmethanofuran dehydrogenase subunit B: AL038_12605.
* Formaldehyde <=> 5,10-Methylenetetrahydromethanopterin. 5,6,7,8-Tetrahydromethanopterin + Formaldehyde <=> 5,10-Methylenetetrahydromethanopterin + H2O (R08058, EC 4.2.1.147). Catalysed by 5,6,7,8-tetrahydromethanopterin hydro-lyase: fae (AL038_08760), fae (AL038_13645).
* Methylamine <=> N-Methyl-L-glutamate. Methylamine + L-Glutamate <=> Ammonia + N-Methyl-L-glutamate (R01586, EC 2.1.1.21). Catalysed by methylamine---glutamate N-methyltransferase subunit A: AL038_11945; methylamine---glutamate N-methyltransferase subunit B: AL038_11950; methylamine---glutamate N-methyltransferase subunit C: AL038_02950.
* Toluene <=> o-Cresol. Toluene + Oxygen + NADH + H+ <=> o-Cresol + NAD+ + H2O (R03560, EC 1.14.13.243). Catalysed by phenol/toluene 2-monooxygenase (NADH) P3/A3: AL038_01335; phenol/toluene 2-monooxygenase (NADH) P2/A2: AL038_01340; phenol/toluene 2-monooxygenase (NADH) P4/A4: AL038_01330; phenol/toluene 2-monooxygenase (NADH) P5/A5: AL038_01325; phenol/toluene 2-monooxygenase (NADH) P0/A0: AL038_01345.
* o-Cresol <=> 2,3-Dihydroxytoluene. o-Cresol + Oxygen + NADH + H+ <=> 2,3-Dihydroxytoluene + NAD+ + H2O (R03608, EC 1.14.13.243). Catalysed by phenol/toluene 2-monooxygenase (NADH) P3/A3: AL038_01335; phenol/toluene 2-monooxygenase (NADH) P2/A2: AL038_01340; phenol/toluene 2-monooxygenase (NADH) P4/A4: AL038_01330; phenol/toluene 2-monooxygenase (NADH) P5/A5: AL038_01325; phenol/toluene 2-monooxygenase (NADH) P0/A0: AL038_01345.
* L-Aspartate 4-semialdehyde <=> (2S,4S)-4-Hydroxy-2,3,4,5-tetrahydrodipicolinate. L-Aspartate 4-semialdehyde + Pyruvate <=> (2S,4S)-4-Hydroxy-2,3,4,5-tetrahydrodipicolinate + H2O (R10147, EC 4.3.3.7). Catalysed by 4-hydroxy-tetrahydrodipicolinate synthase: AL038_06765.
* Urea <=> HCO3- + Ammonia. Urea + 2 H2O <=> HCO3- + 2 Ammonia (R13420, EC 3.5.1.5). Catalysed by urease subunit alpha: ureC (AL038_12985); urease subunit beta: AL038_12990; urease subunit gamma: ureA (AL038_16805).
* Ammonia <=> L-Glutamine. ATP + L-Glutamate + Ammonia <=> ADP + Orthophosphate + L-Glutamine (R00253, EC 6.3.1.2). Catalysed by glutamine synthetase: AL038_04035, AL038_17940.
* 3'-Phosphoadenylyl sulfate <=> Adenylyl sulfate. 3'-Phosphoadenylyl sulfate + H2O <=> Adenylyl sulfate + Orthophosphate (R00508, EC 3.1.3.7). Catalysed by 3'(2'), 5'-bisphosphate nucleotidase: cysQ (AL038_09655).
* Sulfite <=> Sulfate. Sulfite + Quinone + H2O <=> Sulfate + Hydroquinone (R11487, EC 1.8.5.6). Catalysed by sulfite dehydrogenase (quinone) subunit SoeA: AL038_09735; sulfite dehydrogenase (quinone) subunit SoeB: AL038_09730; sulfite dehydrogenase (quinone) subunit SoeC: AL038_09725.
* O-Succinyl-L-homoserine + Hydrogen sulfide <=> L-Homocysteine + Succinate (R01288, EC 2.5.1.-). Catalysed by O-succinylhomoserine sulfhydrylase: AL038_17830.
* Hydrogen sulfide <=> Polysulfide. n Hydrogen sulfide + n Quinone <=> Polysulfide + n Hydroquinone (R10152, EC 1.8.5.4). Catalysed by sulfide:quinone oxidoreductase: AL038_14290, AL038_16835.
* Methanethiol <=> Hydrogen sulfide. Methanethiol + Oxygen + H2O <=> Hydrogen sulfide + Formaldehyde + Hydrogen peroxide (R01851, EC 1.8.3.4). Catalysed by methanethiol oxidase: AL038_01980.
* Nitrogen <=> Ammonia. 16 ATP + Nitrogen + 8 Reduced ferredoxin + 8 H+ + 16 H2O <=> 16 Orthophosphate + 16 ADP + 8 Oxidized ferredoxin + 2 Ammonia + Hydrogen (R05185, EC 1.18.6.1). Catalysed by nitrogenase molybdenum-iron protein alpha chain: nifD; nitrogenase iron protein NifH: nifH; nitrogenase molybdenum-iron protein beta chain: nifK.
* Thiosulfate <=> Sulfite. Thiosulfate + Cyanide ion <=> Sulfite + Thiocyanate (R01931, EC 2.8.1.1). Catalysed by thiosulfate/3-mercaptopyruvate sulfurtransferase: AL038_13650.
* D-Glucose 1-phosphate <=> UDP-glucose. UTP + D-Glucose 1-phosphate <=> Diphosphate + UDP-glucose (R00289, EC 2.7.7.9). Catalysed by UTP--glucose-1-phosphate uridylyltransferase: galU (AL038_11515).
* UDP-glucose <=> UDP-glucuronate. UDP-glucose + H2O + 2 NAD+ <=> UDP-glucuronate + 2 NADH + 2 H+ (R00286, EC 1.1.1.22). Catalysed by UDPglucose 6-dehydrogenase: AL038_00350.
* O-Phospho-L-serine <=> L-Serine. O-Phospho-L-serine + H2O <=> L-Serine + Orthophosphate (R00582, EC 3.1.3.3). Catalysed by phosphoserine phosphatase: serB (AL038_04015).
* Ethanol <=> Acetaldehyde. Ethanol + NADP+ <=> Acetaldehyde + NADPH + H+ (R00746, EC 1.1.1.2). Catalysed by alcohol dehydrogenase (NADP+): AL038_12080.
* D-Fructose 1-phosphate <=> Glycerone phosphate. D-Fructose 1-phosphate <=> Glycerone phosphate + D-Glyceraldehyde (R02568, EC 4.1.2.13). Catalysed by fructose-bisphosphate aldolase, class II: AL038_01475; fructose-bisphosphate aldolase, class I: AL038_16205.
* beta-D-Glucose <=> beta-D-Glucose 6-phosphate. ATP + beta-D-Glucose <=> ADP + beta-D-Glucose 6-phosphate (R01600, EC 2.7.1.2). Catalysed by glucokinase: AL038_03135, glk (AL038_08080).
* alpha-D-Glucose <=> alpha-D-Glucose 6-phosphate. ATP + alpha-D-Glucose <=> ADP + alpha-D-Glucose 6-phosphate (R01786, EC 2.7.1.2). Catalysed by glucokinase: AL038_03135, glk.
* D-Glucose 1-phosphate <=> alpha-D-Glucose 6-phosphate (R00959, EC 5.4.2.2). Catalysed by phosphoglucomutase: AL038_09905; phosphomannomutase / phosphoglucomutase: AL038_13675.
* Butanal <=> Butanoyl-CoA. Butanal + CoA + NAD+ <=> Butanoyl-CoA + NADH + H+ (R01172, EC 1.2.1.10, 1.2.1.87). Catalysed by acetaldehyde/propanal dehydrogenase: AL038_01295.
* Butanoyl-CoA <=> Crotonoyl-CoA. Butanoyl-CoA + FAD <=> FADH2 + Crotonoyl-CoA (R01175, EC 1.3.8.1). Catalysed by butyryl-CoA dehydrogenase: AL038_02280.
* Pyridoxamine <=> Pyridoxal. Pyridoxamine + H2O + Oxygen <=> Pyridoxal + Ammonia + Hydrogen peroxide (R01710, EC 1.4.3.5). Catalysed by pyridoxamine 5'-phosphate oxidase: pdxH (AL038_01580).
* Pyridoxine <=> Pyridoxal. Pyridoxine + Oxygen <=> Pyridoxal + Hydrogen peroxide (R01711, EC 1.4.3.5). Catalysed by pyridoxamine 5'-phosphate oxidase: pdxH.
* L-Homoserine <=> O-Phospho-L-homoserine. ATP + L-Homoserine <=> ADP + O-Phospho-L-homoserine (R01771, EC 2.7.1.39). Catalysed by homoserine kinase: AL038_07450.
* O-Phospho-L-homoserine <=> L-Threonine. O-Phospho-L-homoserine + H2O <=> L-Threonine + Orthophosphate (R01466, EC 4.2.3.1). Catalysed by threonine synthase: AL038_15110.
* L-Homoserine <=> L-Aspartate 4-semialdehyde. L-Homoserine + NAD+ <=> L-Aspartate 4-semialdehyde + NADH + H+ (R01773, EC 1.1.1.3). Catalysed by homoserine dehydrogenase: AL038_15920.
* L-Homoserine <=> L-Aspartate 4-semialdehyde. L-Homoserine + NADP+ <=> L-Aspartate 4-semialdehyde + NADPH + H+ (R01775, EC 1.1.1.3). Catalysed by homoserine dehydrogenase: AL038_15920.
* L-Homoserine <=> O-Succinyl-L-homoserine. Succinyl-CoA + L-Homoserine <=> CoA + O-Succinyl-L-homoserine (R01777, EC 2.3.1.46). Catalysed by homoserine O-acetyltransferase/O-succinyltransferase: AL038_10215.
* N-Succinyl-LL-2,6-diaminoheptanedioate <=> LL-2,6-Diaminoheptanedioate. N-Succinyl-LL-2,6-diaminoheptanedioate + H2O <=> Succinate + LL-2,6-Diaminoheptanedioate (R02734, EC 3.5.1.18). Catalysed by succinyl-diaminopimelate desuccinylase: dapE (AL038_12765).
* LL-2,6-Diaminoheptanedioate <=> meso-2,6-Diaminoheptanedioate (R02735, EC 5.1.1.7). Catalysed by diaminopimelate epimerase: dapF (AL038_11265).
* meso-2,6-Diaminoheptanedioate <=> L-Lysine. meso-2,6-Diaminoheptanedioate <=> L-Lysine + CO2 (R00451, EC 4.1.1.20). Catalysed by diaminopimelate decarboxylase: lysA (AL038_09800).
* L-Fuculose 1-phosphate <=> (S)-Lactaldehyde + Glycerone phosphate. L-Fuculose 1-phosphate <=> Glycerone phosphate + (S)-Lactaldehyde (R02262, EC 4.1.2.17). Catalysed by L-fuculose-phosphate aldolase: AL038_08415.
* 3-Hydroxy-3-(4-methylpent-3-en-1-yl)glutaryl-CoA <=> 7-Methyl-3-oxo-6-octenoyl-CoA. 3-Hydroxy-3-(4-methylpent-3-en-1-yl)glutaryl-CoA <=> 7-Methyl-3-oxo-6-octenoyl-CoA + Acetate (R08090, EC 4.1.3.4). Catalysed by hydroxymethylglutaryl-CoA lyase: AL038_08140.
* (2E)-5-Methylhexa-2,4-dienoyl-CoA <=> 3-Hydroxy-5-methylhex-4-enoyl-CoA. (2E)-5-Methylhexa-2,4-dienoyl-CoA + H2O <=> 3-Hydroxy-5-methylhex-4-enoyl-CoA (R08093, EC 4.2.1.17). Catalysed by enoyl-CoA hydratase: AL038_12545.
* O-Phospho-L-serine <=> 3-Phosphonooxypyruvate. O-Phospho-L-serine + 2-Oxoglutarate <=> 3-Phosphonooxypyruvate + L-Glutamate (R04173, EC 2.6.1.52). Catalysed by phosphoserine aminotransferase: serC (AL038_04685).
* 2,3,4,5-Tetrahydrodipicolinate <=> (2S,4S)-4-Hydroxy-2,3,4,5-tetrahydrodipicolinate. 2,3,4,5-Tetrahydrodipicolinate + NAD+ + H2O <=> (2S,4S)-4-Hydroxy-2,3,4,5-tetrahydrodipicolinate + NADH + H+ (R04198, EC 1.17.1.8). Catalysed by 4-hydroxy-tetrahydrodipicolinate reductase: dapB (AL038_10265).
* 2,3,4,5-Tetrahydrodipicolinate <=> (2S,4S)-4-Hydroxy-2,3,4,5-tetrahydrodipicolinate. 2,3,4,5-Tetrahydrodipicolinate + NADP+ + H2O <=> (2S,4S)-4-Hydroxy-2,3,4,5-tetrahydrodipicolinate + NADPH + H+ (R04199, EC 1.17.1.8). Catalysed by 4-hydroxy-tetrahydrodipicolinate reductase: dapB.
* 2,3,4,5-Tetrahydrodipicolinate <=> N-Succinyl-2-L-amino-6-oxoheptanedioate. Succinyl-CoA + 2,3,4,5-Tetrahydrodipicolinate + H2O <=> CoA + N-Succinyl-2-L-amino-6-oxoheptanedioate (R04365, EC 2.3.1.117). Catalysed by 2,3,4,5-tetrahydropyridine-2,6-dicarboxylate N-succinyltransferase: dapD (AL038_07970).
* N-Succinyl-LL-2,6-diaminoheptanedioate <=> N-Succinyl-2-L-amino-6-oxoheptanedioate. N-Succinyl-LL-2,6-diaminoheptanedioate + 2-Oxoglutarate <=> N-Succinyl-2-L-amino-6-oxoheptanedioate + L-Glutamate (R04475, EC 2.6.1.17). Catalysed by acetylornithine/N-succinyldiaminopimelate aminotransferase: AL038_07865; N-succinyldiaminopimelate aminotransferase: dapC (AL038_07975).
* 3-Sulfocatechol <=> 2-Hydroxymuconate. 3-Sulfocatechol + Oxygen + H2O <=> 2-Hydroxymuconate + Sulfite (R07795, EC 1.13.11.2). Catalysed by catechol 2,3-dioxygenase: AL038_01315.
* Ethanol <=> Acetaldehyde. Ethanol + 2 Ferricytochrome c <=> 2 Ferrocytochrome c + Acetaldehyde + 2 H+ (R05198, EC 1.1.2.8). Catalysed by alcohol dehydrogenase (cytochrome c): AL038_04345, AL038_06915.
* 2-Chloroethanol <=> Chloroacetaldehyde. 2-Chloroethanol + 2 Ferricytochrome c <=> Chloroacetaldehyde + 2 Ferrocytochrome c + 2 H+ (R05285, EC 1.1.2.8). Catalysed by alcohol dehydrogenase (cytochrome c): AL038_04345, AL038_06915.
* 3-Vinylcatechol <=> 2-Hydroxy-6-oxoocta-2,4,7-trienoate. 3-Vinylcatechol + Oxygen <=> 2-Hydroxy-6-oxoocta-2,4,7-trienoate (R05404, EC 1.13.11.2). Catalysed by catechol 2,3-dioxygenase: AL038_01315.
* 4-Chlorocatechol <=> 5-Chloro-2-hydroxymuconic semialdehyde. 4-Chlorocatechol + Oxygen <=> 5-Chloro-2-hydroxymuconic semialdehyde (R05406, EC 1.13.11.2). Catalysed by catechol 2,3-dioxygenase: AL038_01315.
* Lactoyl-CoA <=> (S)-Lactate. Lactoyl-CoA + Acetate <=> (S)-Lactate + Acetyl-CoA (R05508, EC 2.8.3.1). Catalysed by propionate CoA-transferase: AL038_17950.
* 2,4-Diamino-6-nitrotoluene <=> 2,4-Diamino-6-hydroxylaminotoluene (R08034, EC 1.12.99.6). Catalysed by hydrogenase large subunit: AL038_01155, AL038_04735; hydrogenase small subunit: AL038_01150, AL038_04720.

Other genes on the map:
* fdx (AL038_15730): ISC system 2Fe-2S type ferredoxin [K04755]

Modules complete in this genome:
* Assimilatory sulfate reduction, sulfate => H2S (M00176)
* Assimilatory nitrate reduction, nitrate => ammonia (M00531)
* Catechol meta-cleavage, catechol => acetyl-CoA / 4-methylcatechol => propanoyl-CoA (M00569)
* Phosphate acetyltransferase-acetate kinase pathway, acetyl-CoA => acetate (M00579)
* CAM (Crassulacean acid metabolism), dark (M00168)
* CAM (Crassulacean acid metabolism), light (M00169)
* Nitrogen fixation, nitrogen => ammonia (M00175)
* Methylcitrate cycle (M00982)
